One subsystem of blankName (JBiaggi/GECKO), a genome-scale metabolic model of Yarrowia lipolytica CLIB122: 43 reactions and 27 genes.

1. DGPP phosphatase
   H2O [vacuolar membrane] + 1,2-diacylglycerol 3-diphosphate [vacuolar membrane] + 0.00230084 prot_Q6CEM4 [cytoplasm] → phosphate [vacuolar membrane] + phosphatidate [vacuolar membrane] + H+_p+1 [vacuolar membrane]
   Genes: YALI0B14531g

2. diacylglycerol pyrophosphate phosphatase
   H2O [vacuolar membrane] + phosphatidate [vacuolar membrane] + 0.00230084 prot_Q6CEM4 [cytoplasm] → phosphate [vacuolar membrane] + diglyceride [vacuolar membrane]
   Genes: YALI0B14531g

3. DAG lipase, mitochondrion
   diglyceride [mitochondrion] + H2O [mitochondrion] + 0.000661608 prot_Q6C3X3 [cytoplasm] → 1-monoglyceride [mitochondrion] + fatty acid [mitochondrion] + H+_p+1 [mitochondrion]
   Genes: YALI0E31515g

4. diacylglycerol pyrophosphate phosphatase
   H2O [endoplasmic reticulum membrane] + phosphatidate [endoplasmic reticulum membrane] + 0.0622622 prot_Q6C7L9 [cytoplasm] → phosphate [endoplasmic reticulum membrane] + diglyceride [endoplasmic reticulum membrane]
   Genes: YALI0D27016g

5. PC diacylglycerol acyltransferase
   phosphatidylcholine [endoplasmic reticulum membrane] + diglyceride [endoplasmic reticulum membrane] + 5823.15 prot_Q6C5M4 [cytoplasm] → triglyceride [endoplasmic reticulum membrane] + 1-acylglycerophosphocholine [endoplasmic reticulum membrane]
   Genes: YALI0E16797g

6. PC diacylglycerol acyltransferase (reversible)
   triglyceride [endoplasmic reticulum membrane] + 1-acylglycerophosphocholine [endoplasmic reticulum membrane] + 5823.15 prot_Q6C5M4 [cytoplasm] → phosphatidylcholine [endoplasmic reticulum membrane] + diglyceride [endoplasmic reticulum membrane]
   Genes: YALI0E16797g

7. diacylglycerol acyltransferase
   diglyceride [endoplasmic reticulum membrane] + acyl-CoA [endoplasmic reticulum membrane] + 17.4484 prot_Q6C3R2 [cytoplasm] → triglyceride [endoplasmic reticulum membrane] + CoA [endoplasmic reticulum membrane]
   Genes: YALI0E32769g Closed in the default model.

8. diacylglycerol acyltransferase
   diglyceride [endoplasmic reticulum membrane] + acyl-CoA [endoplasmic reticulum membrane] + 0.00345669 prot_Q6C9V5 [cytoplasm] → triglyceride [endoplasmic reticulum membrane] + CoA [endoplasmic reticulum membrane]
   Genes: YALI0D07986g Closed in the default model.

9. diacylglycerol pyrophosphate phosphatase
   H2O [Golgi membrane] + phosphatidate [Golgi membrane] + 0.00230084 prot_Q6CEM4 [cytoplasm] → phosphate [Golgi membrane] + diglyceride [Golgi membrane]
   Genes: YALI0B14531g Closed in the default model.

10. extracellular tributyrin hydrolysis
   tributyrin [extracellular] + H2O [extracellular] + 0.136991 prot_Q6C3H5 [cytoplasm] + 0.103758 prot_Q6C7Y1 [cytoplasm] → butyrate [extracellular] + dibutyrin [extracellular]
   Genes: YALI0E34793g and YALI0D24431g

11. extracellular dibutyrin hydrolysis
   dibutyrin [extracellular] + H2O [extracellular] + 2.99037 prot_F2Z685 [cytoplasm] → butyrate [extracellular] + monobutyrate [extracellular]
   Genes: YALI0A20350g

12. extracellular monobutyrate hydrolysis
   monobutyrate [extracellular] + H2O [extracellular] + 0.000652945 prot_F2Z685 [cytoplasm] → glycerol [extracellular] + butyrate [extracellular]
   Genes: YALI0A20350g

13. triacylglycerol lipase
   H2O [lipid particle] + triglyceride [lipid particle] + 0.00134603 prot_Q6C8R8 [cytoplasm] → H+_p+1 [lipid particle] + fatty acid [lipid particle] + diglyceride [lipid particle]
   Genes: YALI0D17534g

14. DAG lipase, lipid particle
   H2O [lipid particle] + diglyceride [lipid particle] + 0.00166605 prot_Q6C8W4 [cytoplasm] → H+_p+1 [lipid particle] + fatty acid [lipid particle] + 1-monoglyceride [lipid particle]
   Genes: YALI0D16379g

15. MAG lipase
   H2O [lipid particle] + 1-monoglyceride [lipid particle] + 3.69392 prot_Q6CBY1 [cytoplasm] → H+_p+1 [lipid particle] + glycerol [lipid particle] + fatty acid [lipid particle]
   Genes: YALI0C14520g

16. diacylglycerol acyltransferase
   diglyceride [lipid particle] + acyl-CoA [lipid particle] + 17.4484 prot_Q6C3R2 [cytoplasm] → triglyceride [lipid particle] + CoA [lipid particle]
   Genes: YALI0E32769g

17. triacylglycerol lipase
   H2O [lipid particle] + triglyceride [lipid particle] + 0.00161707 prot_Q6C282 [cytoplasm] → H+_p+1 [lipid particle] + fatty acid [lipid particle] + diglyceride [lipid particle]
   Genes: YALI0F10010g

18. diacylglycerol acyltransferase
   diglyceride [lipid particle] + acyl-CoA [lipid particle] + 0.00345669 prot_Q6C9V5 [cytoplasm] → triglyceride [lipid particle] + CoA [lipid particle]
   Genes: YALI0D07986g

19. diacylglycerol acyltransferase (reversible)
   triglyceride [lipid particle] + CoA [lipid particle] + 22.7792 prot_Q6C3R2 [cytoplasm] → diglyceride [lipid particle] + acyl-CoA [lipid particle]
   Genes: YALI0E32769g

20. glycerol-3-phosphate/dihydroxyacetone phosphate acyltransferase
   acyl-CoA [lipid particle] + glycerol 3-phosphate [lipid particle] + 10.9063 prot_Q6CDI7 [cytoplasm] → CoA [lipid particle] + 1-acyl-sn-glycerol 3-phosphate [lipid particle]
   Genes: YALI0C00209g

21. diacylglycerol acyltransferase (reversible)
   triglyceride [lipid particle] + CoA [lipid particle] + 16.5037 prot_Q6C9V5 [cytoplasm] → diglyceride [lipid particle] + acyl-CoA [lipid particle]
   Genes: YALI0D07986g

22. alcohol dehydrogenase (glycerol, NADP)
   H+_p+1 + D-glyceraldehyde + NADPH + 2.71568 prot_Q6CGV3 → glycerol + NADP(+)  (cytoplasm)
   Genes: YALI0A15906g

23. glycerol dehydrogenase (NADP-dependent)
   glycerol + NADP(+) + 3.98346 prot_Q6CGV3 → H+_p+1 + NADPH + glycerone  (cytoplasm)
   Genes: YALI0A15906g Closed in the default model.

24. alcohol dehydrogenase (glycerol, NADP)
   H+_p+1 + D-glyceraldehyde + NADPH + 0.247413 prot_Q6C9X2 → glycerol + NADP(+)  (cytoplasm)
   Genes: YALI0D07634g

25. glycerol dehydrogenase (NADP-dependent)
   glycerol + NADP(+) + 0.229543 prot_Q6CFG7 → H+_p+1 + NADPH + glycerone  (cytoplasm)
   Genes: YALI0B07117g Closed in the default model.

26. alcohol dehydrogenase (glycerol, NADP)
   H+_p+1 + D-glyceraldehyde + NADPH + 0.26546 prot_Q6CFG7 → glycerol + NADP(+)  (cytoplasm)
   Genes: YALI0B07117g

27. glycerol dehydrogenase (NADP-dependent)
   glycerol + NADP(+) + 1.03707 prot_Q6CDR7 → H+_p+1 + NADPH + glycerone  (cytoplasm)
   Genes: YALI0B21780g Closed in the default model.

28. alcohol dehydrogenase (glycerol, NADP)
   H+_p+1 + D-glyceraldehyde + NADPH + 1.37583 prot_Q6CDR7 → glycerol + NADP(+)  (cytoplasm)
   Genes: YALI0B21780g

29. glycerol dehydrogenase (NADP-dependent)
   glycerol + NADP(+) + 0.0196516 prot_Q6CCI5 → H+_p+1 + NADPH + glycerone  (cytoplasm)
   Genes: YALI0C09119g Closed in the default model.

30. alcohol dehydrogenase (glycerol, NADP)
   H+_p+1 + D-glyceraldehyde + NADPH + 0.0230147 prot_Q6CCI5 → glycerol + NADP(+)  (cytoplasm)
   Genes: YALI0C09119g

31. glycerol dehydrogenase (NADP-dependent)
   glycerol + NADP(+) + 0.972356 prot_Q6CC16 → H+_p+1 + NADPH + glycerone  (cytoplasm)
   Genes: YALI0C13508g Closed in the default model.

32. alcohol dehydrogenase (glycerol, NADP)
   H+_p+1 + D-glyceraldehyde + NADPH + 1.42223 prot_Q6CC16 → glycerol + NADP(+)  (cytoplasm)
   Genes: YALI0C13508g

33. glycerol dehydrogenase (NADP-dependent)
   glycerol + NADP(+) + 2.39269 prot_Q6CAC3 → H+_p+1 + NADPH + glycerone  (cytoplasm)
   Genes: YALI0D04092g Closed in the default model.

34. alcohol dehydrogenase (glycerol, NADP)
   H+_p+1 + D-glyceraldehyde + NADPH + 2.2034 prot_Q6CAC3 → glycerol + NADP(+)  (cytoplasm)
   Genes: YALI0D04092g

35. glycerol dehydrogenase (NADP-dependent)
   glycerol + NADP(+) + 2.05419 prot_Q6C5G1 → H+_p+1 + NADPH + glycerone  (cytoplasm)
   Genes: YALI0E18348g Closed in the default model.

36. alcohol dehydrogenase (glycerol, NADP)
   H+_p+1 + D-glyceraldehyde + NADPH + 1.75611 prot_Q6C5G1 → glycerol + NADP(+)  (cytoplasm)
   Genes: YALI0E18348g

37. glycerol dehydrogenase (NADP-dependent)
   glycerol + NADP(+) + 0.116426 prot_Q6C2L0 → H+_p+1 + NADPH + glycerone  (cytoplasm)
   Genes: YALI0F06974g Closed in the default model.

38. alcohol dehydrogenase (glycerol, NADP)
   H+_p+1 + D-glyceraldehyde + NADPH + 0.118845 prot_Q6C2L0 → glycerol + NADP(+)  (cytoplasm)
   Genes: YALI0F06974g

39. glycerol dehydrogenase (NADP-dependent)
   glycerol + NADP(+) + 6.545 prot_Q6C177 → H+_p+1 + NADPH + glycerone  (cytoplasm)
   Genes: YALI0F18590g Closed in the default model.

40. alcohol dehydrogenase (glycerol, NADP)
   H+_p+1 + D-glyceraldehyde + NADPH + 3.99142 prot_Q6C177 → glycerol + NADP(+)  (cytoplasm)
   Genes: YALI0F18590g

41. glycerol kinase
   ATP + glycerol + 0.00909431 prot_Q6C3E1 → H+_p+1 + ADP + glycerol 3-phosphate  (cytoplasm)
   Genes: YALI0F00484g

42. dihydroxyacetone kinase
   ATP + glycerone + 7.64262 prot_Q6C2B3 → H+_p+1 + ADP + dihydroxyacetone phosphate  (cytoplasm)
   Genes: YALI0F09273g

43. dihydroxyacetone kinase
   ATP + glycerone + 0.389594 prot_Q6C564 → H+_p+1 + ADP + dihydroxyacetone phosphate  (cytoplasm)
   Genes: YALI0E20691g

Subsystem: Glycerolipid metabolism